One subsystem of Lactococcus_lactis_subsp._cremoris_MG1363_GCF_000009425.1 (wupeng1998/PEAR), a genome-scale metabolic model of Lactococcus cremoris subsp. cremoris MG1363: 22 reactions.
The model file names no subsystems; reactions are grouped by the subsystem or pathway that their identifiers have in BiGG, VMH, KEGG or MetaCyc, so a group may be only a fragment of its pathway.

- D-Glucose [extracellular space] <=> D-Glucose [periplasm]. Glucose transport via diffusion (extracellular to periplasm), no gene assigned. MetaNetX MNXR100188.
- H2O [extracellular space] <=> H2O [periplasm]. H2O transport via diffusion (extracellular to periplasm), spontaneous (no gene). Rhea 29668, 29669; MetaNetX MNXR98641.
- Chloride [extracellular space] <=> Chloride [periplasm]. Chloride (Cl-1) transport via diffusion (extracellular to periplasm), no gene assigned. Rhea 29823, 29824; MetaNetX MNXR96797.
- Calcium [extracellular space] <=> Calcium [periplasm]. Calcium (Ca+2) transport via diffusion (extracellular to periplasm) (EC 3.6.3.8), no gene assigned. Rhea 29671, 29674; MetaNetX MNXR96436.
- Co2+ [extracellular space] <=> Co2+ [periplasm]. Cobalt (Co+2) transport via diffusion (extracellular to periplasm), no gene assigned. Rhea 28579, 28580; MetaNetX MNXR96821.
- Copper [extracellular space] <=> Copper [periplasm]. Copper (Cu+2) transport via diffusion (extracellular to periplasm), no gene assigned. Rhea 28705, 28706; MetaNetX MNXR96951.
- Fe2+ [extracellular space] <=> Fe2+ [periplasm]. Iron (II) transport via diffusion (extracellular to periplasm), no gene assigned. Rhea 28488, 28487; MetaNetX MNXR99505.
- Iron (Fe3+) [extracellular space] <=> Iron (Fe3+) [periplasm]. Iron (III) transport via diffusion (extracellular to periplasm), no gene assigned. Rhea 34973, 34972; MetaNetX MNXR99522.
- D-Glucose [extracellular space] => D-Glucose [periplasm]. Glucose transport via diffusion (extracellular to periplasm), no gene assigned. MetaNetX MNXR100188.
- H+ [extracellular space] <=> H+ [periplasm]. Proton transport via diffusion (extracellular to periplasm), no gene assigned. Rhea 34980, 34981; MetaNetX MNXR100765.
- Potassium [extracellular space] <=> Potassium [periplasm]. Potassium transport via diffusion (extracellular to periplasm), no gene assigned. Rhea 29463, 29464; MetaNetX MNXR100950.
- Magnesium [extracellular space] <=> Magnesium [periplasm]. Magnesium (Mg+2) transport via diffusion (extracellular to periplasm), no gene assigned. Rhea 29827, 29828; MetaNetX MNXR101507.
- Manganese [extracellular space] <=> Manganese [periplasm]. Manganese (Mn+2) transport via diffusion (extracellular to periplasm), no gene assigned. Rhea 28702, 28699; MetaNetX MNXR101670.
- Molybdate [extracellular space] <=> Molybdate [periplasm]. Molybdate transport via diffusion (extracellular to periplasm), no gene assigned. Rhea 34909, 34907; MetaNetX MNXR101690.
- Sodium [extracellular space] <=> Sodium [periplasm]. Sodium transport via diffusion (extracellular to periplasm), no gene assigned. Rhea 34963, 34966; MetaNetX MNXR101804.
- Ammonium [extracellular space] <=> Ammonium [periplasm]. Ammonia transport via diffusion (extracellular to periplasm), no gene assigned. Rhea 28749, 28748; MetaNetX MNXR101950.
- Nickel [extracellular space] <=> Nickel [periplasm]. Nickel transport via diffusion (extracellular to periplasm), no gene assigned. Rhea 29833, 29831; MetaNetX MNXR101958.
- O2 [extracellular space] <=> O2 [periplasm]. Oxygen transport via diffusion (extracellular to periplasm), no gene assigned. MetaNetX MNXR102090.
- CO2 [extracellular space] <=> CO2 [periplasm]. CO2 transport via diffusion (extracellular to periplasm), no gene assigned. MetaNetX MNXR96810.
- Phosphate [extracellular space] <=> Phosphate [periplasm]. Phosphate transport via diffusion (extracellular to periplasm), no gene assigned. Rhea 32824, 32826; MetaNetX MNXR102871.
- Sulfate [extracellular space] <=> Sulfate [periplasm]. Sulfate transport via diffusion (extracellular to periplasm), no gene assigned. Rhea 34983, 34984; MetaNetX MNXR104469.
- Zinc [extracellular space] <=> Zinc [periplasm]. Zinc (Zn+2) transport via diffusion (extracellular to periplasm), no gene assigned. Rhea 29353, 29351; MetaNetX MNXR105280.

Subsystem: Transport, Outer Membrane Porin